L-valine biosynthesis in an organism or community that the file does not name
Subsystem of bin_013 (David-Lee86/min-com-choc), a genome-scale metabolic model of an organism or community that the file does not name. It holds 4 reactions and 8 genes.

1. L-Valine:2-oxoglutarate aminotransferase (BRANCHED-CHAINAMINOTRANSFERVAL-RXN)
   L-valine + 2-oxoglutarate <=> L-glutamate + 3-methyl-2-oxobutanoate  (cytosol)
   Genes: bin_013_contig18_11973_12902_+

2. (S)-2-acetolactate pyruvate-lyase (carboxylating) (ACETOLACTSYN-RXN)
   H+ + 2 pyruvate => (S)-2-acetolactate + CO2  (cytosol)
   Genes: (bin_013_contig70_40277_41941_-) or (bin_013_contig70_34653_36284_-) or (bin_013_contig18_11206_11484_+) or (bin_013_contig18_10053_11216_+) or (bin_013_contig18_11693_11926_+)

3. (R)-2,3-Dihydroxy-3-methylbutanoate:NADP+ oxidoreductase (isomerizing) (ACETOLACTREDUCTOISOM-RXN)
   (S)-2-acetolactate + NADPH + H+ => (2R)-2,3-dihydroxy-3-methylbutanoate + NADP+  (cytosol)
   Genes: bin_013_contig18_17414_18892_+

4. (R)-2,3-Dihydroxy-3-methylbutanoate hydro-lyase (DIHYDROXYISOVALDEHYDRAT-RXN)
   (2R)-2,3-dihydroxy-3-methylbutanoate => 3-methyl-2-oxobutanoate + H2O  (cytosol)
   Genes: bin_013_contig18_12967_14817_+

Genes: bin_013_contig18_17414_18892_+, bin_013_contig18_12967_14817_+, bin_013_contig18_11973_12902_+, bin_013_contig70_40277_41941_-, bin_013_contig70_34653_36284_-, bin_013_contig18_11206_11484_+, bin_013_contig18_10053_11216_+, bin_013_contig18_11693_11926_+